E. coli iJR904 (bioasp/meneco-pp): Exchange/demand reaction
Organism: an organism or community that the file does not name
83 reactions.
The model file names no subsystems; reactions are grouped by the subsystem or pathway that their identifiers have in BiGG, VMH, KEGG or MetaCyc, so a group may be only a fragment of its pathway.

Boundary reactions, cytosol, leaves the system: S-Adenosyl-4-methylthio-2-oxobutanoate.
Boundary reactions, extraorganism, both ways: 2-Dehydro-3-deoxy-D-gluconate; 4-Aminobutanoate; Acetate; N-Acetyl-D-galactosamine; N-Acetyl-D-glucosamine; N-Acetyl-D-mannosamine; N-Acetylneuraminate; Adenosine; AMP C10H12N5O7P; Biotin; Cob(I)alamin; Cadmium; Cys Gly C5H10N2O3S; Choline C5H14NO; Citrate; Chloride; CMP C9H12N3O8P; Co2+; Copper; Cyanate; Deoxycytidine; Dodecanoate (n-C12:0); Dimethyl sulfoxide; Ethanolamine; Ethanesulfonate; Formaldehyde; Iron (Fe3+); Formate; D-Fructose; D-Fructuronate; D-Galacturonate; D-Glucosamine; Gamma-butyrobetaine; D-Glucarate; D-Glucuronate; Glycine betaine; Glycerol; Glycerol 3-phosphate; Glycolate C2H3O3; H+; Hydrogen; Hydrogen sulfide; Hexadecanoate (n-C16:0); Hypoxanthine; Indole; Myo-Inositol; Isethionic acid; Potassium; Lactose C12H22O11; Maltose C12H22O11; Maltohexaose; Maltotriose C18H32O16; D-Mannose; Melibiose C12H22O11; Manganese; Molybdate; Methanesulfonate; Nitrous oxide; Nickel; NMN C11H14N2O8P; Nitric oxide; Nitrite; Nitrate; O2; Ornithine; Phenethylamine; Propionate (n-C3:0); Phosphonate; Selenate; Sulfite; Spermidine; Succinate; Sulfoacetate; Taurine C2H7NO3S; Thiamin; Thymine C5H6N2O2; Thymidine C10H14N2O5; Tetradecanoate (n-C14:0); Tyramine; Uracil; Uridine; Xanthosine.